One subsystem of model_spneumoniaeR6 (BioSystemsUM/biomeneco), a genome-scale metabolic model of an organism or community that the file does not name: 47 reactions and 29 genes.

- ATP + dCMP ⇌ dCDP + ADP in the inlasmic. ADP+dCDP<=>ATP+dCMP (EC 2.7.4.14, 2.7.4.25), encoded by cmk.
- dCDP + ATP ⇌ dCTP + ADP in the inlasmic. ATP+dCDP<=>ADP+dCTP (EC 2.7.4.6), encoded by ndk.
- Cytidine + dCTP → CMP + dCDP in the inlasmic. dCTP+Cytidine=>dCDP+CMP (EC 2.7.1.48), encoded by udK.
- dCTP + Uridine → dCDP + UMP in the inlasmic. dCTP+Uridine=>dCDP+UMP (EC 2.7.1.48), encoded by udK.
- ATP + UMP ⇌ UDP + ADP in the inlasmic. ATP+UMP<=>ADP+UDP (EC 2.7.4.14, 2.7.4.22, 2.7.4.4), encoded by pyrH.
- H2O + UMP → Uridine + Orthophosphate in the inlasmic. UMP+H2O=>Uridine+Orthophosphate (EC 3.1.3.5), encoded by spr1057.
- ATP + Uridine → UMP + ADP in the inlasmic. ATP+Uridine=>ADP+UMP (EC 2.7.1.48), encoded by udK.
- UMP + Diphosphate ⇌ 5-Phospho-alpha-D-ribose 1-diphosphate + Uracil in the inlasmic. UMP+Diphosphate<=>Uracil+5-Phospho-alpha-D-ribose1-diphosphate (EC 2.4.2.9), encoded by pyrR or upp.
- Deoxyuridine + Orthophosphate ⇌ Uracil + 2-Deoxy-D-ribose 1-phosphate in the inlasmic. Deoxyuridine+Orthophosphate<=>Uracil+2-Deoxy-D-ribose1-phosphate (EC 2.4.2.1, 2.4.2.23, 2.4.2.4), encoded by deoD or pnp.
- Uridine + Orthophosphate ⇌ Uracil + alpha-D-Ribose 1-phosphate in the inlasmic. Uridine+Orthophosphate<=>Uracil+alpha-D-Ribose1-phosphate (EC 2.4.2.3), encoded by spr0068.
- 5-Phospho-alpha-D-ribose 1-diphosphate + Orotate → Orotidine 5'-phosphate + Diphosphate in the inlasmic. Orotate+5-Phospho-alpha-D-ribose1-diphosphate=>Orotidine5'-phosphate+Diphosphate (EC 2.4.2.10), encoded by pyrE.
- Orotidine 5'-phosphate → UMP + CO2 in the inlasmic. Orotidine5'-phosphate=>UMP+CO2 (EC 4.1.1.23), encoded by pyrF.
- Uridine + dGTP → dGDP + UMP in the inlasmic. dGTP+Uridine=>dGDP+UMP (EC 2.7.1.48), encoded by udK.
- GTP + Uridine → UMP + GDP in the inlasmic. GTP+Uridine=>GDP+UMP (EC 2.7.1.48), encoded by udK.
- Uridine + dTTP → UMP + dTDP in the inlasmic. dTTP+Uridine=>dTDP+UMP (EC 2.7.1.48), encoded by udK.
- ATP + dTMP ⇌ ADP + dTDP in the inlasmic. ATP+dTMP<=>ADP+dTDP (EC 2.7.4.9), encoded by tmk.
- Uridine + UTP → UDP + UMP in the inlasmic. UTP+Uridine=>UDP+UMP (EC 2.7.1.48), encoded by udK.
- CMP + ATP ⇌ ADP + CDP in the inlasmic. ATP+CMP<=>ADP+CDP (EC 2.7.4.14, 2.7.4.25), encoded by cmk.
- Thioredoxin + CDP → H2O + dCDP + Thioredoxin disulfide in the inlasmic. Thioredoxin+CDP=>dCDP+Thioredoxindisulfide+H2O (EC 1.17.4.1), encoded by nrdE and nrdF.
- H+ + NADPH + Thioredoxin disulfide → NADP+ + Thioredoxin in the inlasmic. Thioredoxindisulfide+NADPH+H+=>Thioredoxin+NADP+ (EC 1.8.1.9), encoded by trxB or trxA.
- CTP + Thioredoxin → H2O + dCTP + Thioredoxin disulfide in the inlasmic. CTP+Thioredoxin=>dCTP+Thioredoxindisulfide+H2O (EC 1.17.4.2), encoded by nrdD.
- Thioredoxin + UTP → H2O + dUTP + Thioredoxin disulfide in the inlasmic. UTP+Thioredoxin=>dUTP+Thioredoxindisulfide+H2O (EC 1.17.4.2), encoded by nrdD.
- ATP + dUDP ⇌ ADP + dUTP in the inlasmic. ATP+dUDP<=>ADP+dUTP (EC 2.7.4.6), encoded by ndk.
- UDP + Thioredoxin → H2O + dUDP + Thioredoxin disulfide in the inlasmic. Thioredoxin+UDP=>dUDP+Thioredoxindisulfide+H2O (EC 1.17.4.1), encoded by nrdE and nrdF.
- ATP + dUMP ⇌ dUDP + ADP in the inlasmic. ATP+dUMP<=>ADP+dUDP (EC 2.7.4.4, 2.7.4.9), encoded by tmk.
- ATP + CDP ⇌ CTP + ADP in the inlasmic. ATP+CDP<=>ADP+CTP (EC 2.7.4.6), encoded by ndk.
- ATP + UDP ⇌ ADP + UTP in the inlasmic. ATP+UDP<=>ADP+UTP (EC 2.7.4.6), encoded by ndk.
- Cytidine + UTP → CMP + UDP in the inlasmic. UTP+Cytidine=>UDP+CMP (EC 2.7.1.48), encoded by udK.
- NH3 + ATP + UTP → CTP + Orthophosphate + ADP in the inlasmic. ATP+UTP+NH3=>ADP+Orthophosphate+CTP (EC 6.3.4.2), encoded by pyrG.
- H2O + ATP + L-Glutamine + UTP → CTP + Orthophosphate + ADP + L-Glutamate in the inlasmic. ATP+UTP+L-Glutamine+H2O=>ADP+Orthophosphate+CTP+L-Glutamate (EC 6.3.4.2), encoded by pyrG.
- H2O + UTP → UMP + Diphosphate in the inlasmic. UTP+H2O=>UMP+Diphosphate (EC 3.6.1.19, 3.6.1.8), encoded by spr1695.
- H2O + CMP → Cytidine + Orthophosphate in the inlasmic. CMP+H2O=>Cytidine+Orthophosphate (EC 3.1.3.5), encoded by spr1057.
- Cytidine + dTTP → CMP + dTDP in the inlasmic. dTTP+Cytidine=>dTDP+CMP (EC 2.7.1.48), encoded by udK.
- Cytidine + ATP → CMP + ADP in the inlasmic. ATP+Cytidine=>ADP+CMP (EC 2.7.1.48), encoded by udK.
- Cytidine + dGTP → CMP + dGDP in the inlasmic. dGTP+Cytidine=>dGDP+CMP (EC 2.7.1.48), encoded by udK.
- Cytidine + GTP → CMP + GDP in the inlasmic. GTP+Cytidine=>GDP+CMP (EC 2.7.1.48), encoded by udK.
- H2O + Cytidine → NH3 + Uridine in the inlasmic. Cytidine+H2O=>Uridine+NH3 (EC 3.5.4.5), encoded by cdd or comEB or cdd or spr0022.
- H2O + dCMP → Orthophosphate + Deoxycytidine in the inlasmic. dCMP+H2O=>Deoxycytidine+Orthophosphate (EC 3.1.3.5), encoded by spr1057.
- H2O + Deoxycytidine → Deoxyuridine + NH3 in the inlasmic. Deoxycytidine+H2O=>Deoxyuridine+NH3 (EC 3.5.4.14, 3.5.4.5), encoded by spr0022 or comEB or cdd or cdd.
- Deoxyuridine + ATP → ADP + dUMP in the inlasmic. ATP+Deoxyuridine=>ADP+dUMP (EC 2.7.1.21), encoded by tdk.
- 5,10-Methylenetetrahydrofolate + dUMP → dTMP + Dihydrofolate in the inlasmic. dUMP+5,10-Methylenetetrahydrofolate=>Dihydrofolate+dTMP (EC 2.1.1.45), encoded by thyA.
- H2O + dUMP → Deoxyuridine + Orthophosphate in the inlasmic. dUMP+H2O=>Deoxyuridine+Orthophosphate (EC 3.1.3.5), encoded by spr1057.
- H2O + H+ + 2 ATP + L-Glutamine + HCO3- → Orthophosphate + 2 ADP + Carbamoyl phosphate + L-Glutamate in the inlasmic. 2ATP+L-Glutamine+HCO3-+H2O+H+=>2ADP+Orthophosphate+L-Glutamate+Carbamoylphosphate (EC 6.3.5.5), encoded by (carB and carA) or carB.
- L-Aspartate + Carbamoyl phosphate → N-Carbamoyl-L-aspartate + Orthophosphate in the inlasmic. Carbamoylphosphate+L-Aspartate=>Orthophosphate+N-Carbamoyl-L-aspartate (EC 2.1.3.2), encoded by carB.
- N-Carbamoyl-L-aspartate → H2O + (S)-Dihydroorotate in the inlasmic. N-Carbamoyl-L-aspartate=>(S)-Dihydroorotate+H2O (EC 3.5.2.3), encoded by pyrC or carB.
- (S)-Dihydroorotate + Fumarate → Orotate + Succinate in the inlasmic. (S)-Dihydroorotate+Fumarate=>Orotate+Succinate (EC 1.3.98.1), encoded by pyrD.
- NADH + Orotate + H+ → (S)-Dihydroorotate + NAD+ in the inlasmic. Orotate+H++NADH=>(S)-Dihydroorotate+NAD+ (EC 1.3.1.14), encoded by pyrD.

Subsystem: Pyrimidine metabolism